One subsystem of blankName (bioengtaltech/eciYali5-GEM), a genome-scale metabolic model of Yarrowia lipolytica CLIB122: 43 reactions and 25 genes.

- S-adenosylmethioninamine + spermidine + 0.60277 prot_Q6C706 -> H+_p+1 + 5'-S-methyl-5'-thioadenosine + spermine in the cytoplasm. spermine synthase, encoded by YALI0E04763g.
- H+_p+1 + H2O + 1-pyrroline-5-carboxylate + 0.780944 prot_standard -> L-glutamic 5-semialdehyde in the cytoplasm. L-glutamate 5-semialdehyde dehydratase (reversible), no gene assigned.
- L-glutamic 5-semialdehyde + 0.780944 prot_standard -> H+_p+1 + H2O + 1-pyrroline-5-carboxylate in the cytoplasm. L-glutamate 5-semialdehyde dehydratase, no gene assigned.
- 3 H+_p+1 + urea-1-carboxylic acid + H2O + 0.595087 prot_Q6CEM0 -> 2 ammonium + 2 CO2 in the cytoplasm. allophanate hydrolase, encoded by YALI0B14619g.
- 3 H+_p+1 + urea-1-carboxylic acid + H2O + 1.59473 prot_Q6C6Q4 -> 2 ammonium + 2 CO2 in the cytoplasm. allophanate hydrolase, encoded by YALI0E07271g.
- 3 H+_p+1 + urea-1-carboxylic acid + H2O + 5.94452 prot_Q6C3G2 -> 2 ammonium + 2 CO2 in the cytoplasm. allophanate hydrolase, encoded by YALI0E35156g.
- H+_p+1 + diphosphate + (N(omega)-L-arginino)succinic acid + AMP -> ATP + L-aspartate + L-citrulline in the cytoplasm. argininosuccinate synthase (reversible), encoded by YALIUNK2.
- ATP + L-aspartate + L-citrulline -> H+_p+1 + diphosphate + (N(omega)-L-arginino)succinic acid + AMP in the cytoplasm. argininosuccinate synthase, encoded by YALIUNK2.
- H+_p+1 + NADPH + L-gamma-glutamyl phosphate + 0.462721 prot_Q6C421 -> phosphate + NADP(+) + L-glutamic 5-semialdehyde in the cytoplasm. glutamate-5-semialdehyde dehydrogenase, encoded by YALI0E30481g.
- NAD + H2O + L-glutamic 5-semialdehyde + 0.546162 prot_Q6CF74 -> H+_p+1 + NADH + L-glutamate in the cytoplasm. L-Glutamate 5-semialdehyde:NAD+ oxidoreductase, encoded by YALI0B09647g.
- 2 H+_p+1 + NADPH + 1-pyrroline-3-hydroxy-5-carboxylic acid + 0.00216493 prot_Q6CEN0 -> NADP(+) + L-proline in the cytoplasm. L-hydroxyproline reductase (NADP), encoded by YALI0B14399g.
- H+_p+1 + ornithine + 0.852324 prot_F2Z6G2 -> CO2 + putrescine in the cytoplasm. ornithine decarboxylase, encoded by YALI0B11330g.
- 2 H+_p+1 + NADPH + 1-pyrroline-5-carboxylate + 0.00216493 prot_Q6CEN0 -> NADP(+) + L-proline in the cytoplasm. pyrroline-5-carboxylate reductase, encoded by YALI0B14399g.
- H+_p+1 + NADH + L-glutamate + 0.825923 prot_Q6CF74 -> NAD + H2O + L-glutamic 5-semialdehyde in the cytoplasm. L-Glutamate 5-semialdehyde:NAD+ oxidoreductase (reversible), encoded by YALI0B09647g.
- ATP + L-glutamate + 5.76256 prot_Q6CGH7 -> ADP + L-gamma-glutamyl phosphate in the cytoplasm. glutamate 5-kinase, encoded by YALI0A19206g.
- (N(omega)-L-arginino)succinic acid + 3.51281 prot_Q6C7P9 -> fumarate + L-arginine in the cytoplasm. argininosuccinate lyase, encoded by YALI0D26367g.
- fumarate + L-arginine + 3.07014 prot_Q6C7P9 -> (N(omega)-L-arginino)succinic acid in the cytoplasm. argininosuccinate lyase (reversible), encoded by YALI0D26367g.
- L-arginine + H2O + 0.895448 prot_Q6C6P6 -> urea + ornithine in the cytoplasm. arginase, encoded by YALI0E07535g.
- ATP + bicarbonate + urea + 0.0193656 prot_Q6CEM0 -> H+_p+1 + ADP + urea-1-carboxylic acid + phosphate in the cytoplasm. urea carboxylase, encoded by YALI0B14619g.
- ATP + bicarbonate + urea + 0.052629 prot_Q6C6Q4 -> H+_p+1 + ADP + urea-1-carboxylic acid + phosphate in the cytoplasm. urea carboxylase, encoded by YALI0E07271g.
- ATP + bicarbonate + urea + 0.203484 prot_Q6C3G2 -> H+_p+1 + ADP + urea-1-carboxylic acid + phosphate in the cytoplasm. urea carboxylase, encoded by YALI0E35156g.
- ornithine + carbamoyl phosphate + 0.00295515 prot_Q6C924 -> H+_p+1 + L-citrulline + phosphate in the cytoplasm. ornithine carbamoyltransferase, encoded by YALI0D14894g.
- ornithine + 2-oxoglutarate + 4.18063 prot_Q6CD21 -> L-glutamate + L-glutamic 5-semialdehyde in the cytoplasm. ornithine transaminase, encoded by YALI0C04433g.
- S-adenosylmethioninamine + spermidine + 0.402019 prot_Q6C3P7 -> H+_p+1 + 5'-S-methyl-5'-thioadenosine + spermine in the cytoplasm. spermine synthase, encoded by YALI0E33143g.
- 4-guanidinobutanamide + H2O + 1.07326 prot_Q6C0M4 -> 4-guanidinobutanoic acid + ammonium in the cytoplasm. amidase, encoded by YALI0F23441g.
- H2O [mitochondrion] + NAD [mitochondrion] + 4-aminobutanal [mitochondrion] + 1.49805 prot_Q6C9V7 [cytoplasm] -> 2 H+_p+1 [mitochondrion] + NADH [mitochondrion] + gamma-aminobutyrate [mitochondrion]. Aminobutyraldehyde dehydrogenase, encoded by YALI0D07942g.
- 2 H+_p+1 [mitochondrion] + NADH [mitochondrion] + erythro-4-hydroxy-L-glutamic acid [mitochondrion] + 0.750915 prot_Q6CF74 [cytoplasm] -> H2O [mitochondrion] + NAD [mitochondrion] + L-4-hydroxyglutamic semialdehyde [mitochondrion]. L-4-hydroxyglutamate semialdehyde dehydrogenase (reversible), encoded by YALI0B09647g.
- H2O [mitochondrion] + NAD [mitochondrion] + L-4-hydroxyglutamic semialdehyde [mitochondrion] + 1.20448 prot_Q6CF74 [cytoplasm] -> 2 H+_p+1 [mitochondrion] + NADH [mitochondrion] + erythro-4-hydroxy-L-glutamic acid [mitochondrion]. L-4-hydroxyglutamate semialdehyde dehydrogenase, encoded by YALI0B09647g.
- NADPH [mitochondrion] + N-acetyl-L-gamma-glutamyl phosphate [mitochondrion] + H+_p+1 [mitochondrion] + 7.26785 prot_Q6CE87 [cytoplasm] -> NADP(+) [mitochondrion] + 2-acetamido-5-oxopentanoate [mitochondrion] + phosphate [mitochondrion]. N-acetyl-g-glutamyl-phosphate reductase, encoded by YALI0B17666g.
- 2-acetamido-5-oxopentanoate [mitochondrion] + L-glutamate [mitochondrion] + 0.185462 prot_Q6C846 [cytoplasm] -> 2-oxoglutarate [mitochondrion] + N(2)-acetyl-L-ornithine [mitochondrion]. acteylornithine transaminase, encoded by YALI0D22847g.
- 2-oxoglutarate [mitochondrion] + erythro-4-hydroxy-L-glutamic acid [mitochondrion] + 0.0410524 prot_Q6CFZ7 [cytoplasm] -> L-glutamate [mitochondrion] + 4-hydroxy-2-oxoglutarate [mitochondrion]. L-erythro-4-hydroxyglutamate:2-oxoglutarate aminotransferase, encoded by YALI0B02178g.
- L-glutamate [mitochondrion] + acetyl-CoA [mitochondrion] + 49.5759 prot_Q6CEE1 [cytoplasm] -> N-acetyl-L-glutamate [mitochondrion] + H+_p+1 [mitochondrion] + CoA [mitochondrion]. N-acteylglutamate synthase, encoded by YALI0B16390g.
- N-acetyl-L-glutamate [mitochondrion] + ATP [mitochondrion] + 3.38427 prot_Q6CE87 [cytoplasm] -> ADP [mitochondrion] + N-acetyl-L-gamma-glutamyl phosphate [mitochondrion]. acetylglutamate kinase, encoded by YALI0B17666g.
- L-glutamate [mitochondrion] + acetyl-CoA [mitochondrion] + 3.38896 prot_Q6C627 [cytoplasm] -> N-acetyl-L-glutamate [mitochondrion] + H+_p+1 [mitochondrion] + CoA [mitochondrion]. N-acteylglutamate synthase, encoded by YALI0E13057g.
- N(2)-acetyl-L-ornithine [mitochondrion] + L-glutamate [mitochondrion] + 2.09867 prot_Q6C627 [cytoplasm] -> N-acetyl-L-glutamate [mitochondrion] + ornithine [mitochondrion]. ornithine transacetylase, encoded by YALI0E13057g.
- 2-oxoglutarate [mitochondrion] + erythro-4-hydroxy-L-glutamic acid [mitochondrion] + 0.0407333 prot_Q6BZZ9 [cytoplasm] -> L-glutamate [mitochondrion] + 4-hydroxy-2-oxoglutarate [mitochondrion]. L-erythro-4-hydroxyglutamate:2-oxoglutarate aminotransferase, encoded by YALI0F29337g.
- H2O [mitochondrion] + NAD [mitochondrion] + 4-aminobutanal [mitochondrion] + 1.03007 prot_Q6C2W9 [cytoplasm] -> 2 H+_p+1 [mitochondrion] + NADH [mitochondrion] + gamma-aminobutyrate [mitochondrion]. Aminobutyraldehyde dehydrogenase, encoded by YALI0F04444g.
- 2 H2O [mitochondrion] + NAD [mitochondrion] + 1-pyrroline-3-hydroxy-5-carboxylic acid [mitochondrion] + 1.55819 prot_Q6CF74 [cytoplasm] -> H+_p+1 [mitochondrion] + NADH [mitochondrion] + erythro-4-hydroxy-L-glutamic acid [mitochondrion]. L-1-pyrroline-3-hydroxy-5-carboxylate dehydrogenase, encoded by YALI0B09647g.
- 2-oxoglutarate + erythro-4-hydroxy-L-glutamic acid + 0.0410524 prot_Q6CFZ7 -> L-glutamate + 4-hydroxy-2-oxoglutarate in the cytoplasm. L-erythro-4-hydroxyglutamate:2-oxoglutarate aminotransferase, encoded by YALI0B02178g.
- 2-oxoglutarate + erythro-4-hydroxy-L-glutamic acid + 0.0407333 prot_Q6BZZ9 -> L-glutamate + 4-hydroxy-2-oxoglutarate in the cytoplasm. L-erythro-4-hydroxyglutamate:2-oxoglutarate aminotransferase, encoded by YALI0F29337g.
- 2-oxoglutarate [peroxisome] + erythro-4-hydroxy-L-glutamic acid [peroxisome] + 0.0410524 prot_Q6CFZ7 [cytoplasm] -> L-glutamate [peroxisome] + 4-hydroxy-2-oxoglutarate [peroxisome]. L-erythro-4-hydroxyglutamate:2-oxoglutarate aminotransferase, encoded by YALI0B02178g.
- 2-oxoglutarate [peroxisome] + erythro-4-hydroxy-L-glutamic acid [peroxisome] + 0.0407333 prot_Q6BZZ9 [cytoplasm] -> L-glutamate [peroxisome] + 4-hydroxy-2-oxoglutarate [peroxisome]. L-erythro-4-hydroxyglutamate:2-oxoglutarate aminotransferase, encoded by YALI0F29337g.
- FAD [mitochondrion] + L-proline [mitochondrion] + 0.452728 prot_Q6CF75 [cytoplasm] -> 1-pyrroline-5-carboxylate [mitochondrion] + FADH2 [mitochondrion]. proline oxidase (NAD), encoded by YALI0B09625g.

Genes: YALI0E04763g, YALI0E33143g, YALI0B14619g, YALI0E07271g, YALI0E35156g, YALI0B17666g, YALI0D22847g, YALI0F23441g, YALI0D07942g, YALI0F04444g, YALI0E07535g, YALI0D26367g, YALIUNK2, YALI0A19206g, YALI0E30481g, YALI0B09647g, YALI0B02178g, YALI0F29337g, YALI0B14399g, YALI0B16390g, YALI0E13057g, YALI0D14894g, YALI0B11330g, YALI0C04433g, YALI0B09625g

Subsystem: Arginine and proline metabolism